Drug metabolism - cytochrome P450 in an organism or community that the file does not name
Subsystem of FNED7-bin-5 (celawson87/reverseEcology), a genome-scale metabolic model of an organism or community that the file does not name. It holds 3 reactions and 2 genes.
The model file names no subsystems; reactions are grouped by the subsystem or pathway that their identifiers have in BiGG, VMH, KEGG or MetaCyc, so a group may be only a fragment of its pathway.

reaction | equation | compartment | EC | gene rule | PMID
4-hydroxy-5-phenyltetrahydro-1,3-oxazin-2-one:NAD+ oxidoreductase | NAD + 4-Hydroxy-5-phenyltetrahydro-1,3-oxazin-2-one <-> NADH + H+ + 5-Phenyl-1,3-oxazinane-2,4-dione | cytosol | 1.1.1.1 | FNED7-bin-5_CDS_2310 or FNED7-bin-5_CDS_1172 | -
alcophosphamide:NAD+ oxidoreductase | NADH + H+ + Aldophosphamide <-> NAD + Alcophosphamide | cytosol | 1.1.1.1 | FNED7-bin-5_CDS_1172 or FNED7-bin-5_CDS_2310 | -
2-phenyl-1,3-propanediol monocarbamate:NAD+ oxidoreductase | NAD + 2-Phenyl-1,3-propanediol monocarbamate <-> NADH + H+ + 3-Carbamoyl-2-phenylpropionaldehyde | cytosol | 1.1.1.1 | FNED7-bin-5_CDS_2310 or FNED7-bin-5_CDS_1172 | -

Genes: FNED7-bin-5_CDS_2310, FNED7-bin-5_CDS_1172